Fatty Acid Metabolism in an organism or community that the file does not name
Subsystem of SRR9219953.asm1 (Gibbons-Lab/2021_microbiome_course_data), a genome-scale metabolic model of an organism or community that the file does not name. It holds 141 reactions and 17 genes.
The model file names no subsystems; reactions are grouped by the subsystem or pathway that their identifiers have in BiGG, VMH, KEGG or MetaCyc, so a group may be only a fragment of its pathway.

1. 3R 3 Hydroxypentanoyl CoA reductase (3HPTNCOAR)
   3-Hydroxypentoyl-CoA + Nicotinamide adenine dinucleotide phosphate => 3 Oxopentanoyl CoA + H+ + Nicotinamide adenine dinucleotide phosphate - reduced  (cytosol)
   Genes: k141_19_5

2. 3 Oxopentanoyl CoA thiolase (KAT33)
   3 Oxopentanoyl CoA + Coenzyme A => Acetyl-CoA + Propanoyl-CoA  (cytosol)
   Genes: k141_19_6

3. Fatty acid synthase  n C80   lumped reaction (FAS80_L), EC 2.3.1.85
   Acetyl-CoA + 8 H+ + 3 Malonyl CoA + 6 Nicotinamide adenine dinucleotide phosphate - reduced => 3 CO2 + 4 Coenzyme A + 2 H2O + 6 Nicotinamide adenine dinucleotide phosphate + Octanoate (n-C8:0)  (cytosol)
   Genes: k141_105_11 and k141_53_56

4. Fatty acid synthase  n C100 (FAS100), EC 2.3.1.85
   3 H+ + Malonyl CoA + 2 Nicotinamide adenine dinucleotide phosphate - reduced + Octanoate (n-C8:0) => CO2 + Coenzyme A + Decanoate (n-C10:0) + H2O + 2 Nicotinamide adenine dinucleotide phosphate  (cytosol)
   Genes: k141_105_11 and k141_53_56

5. Fatty acid synthase  n C120 (FAS120), EC 2.3.1.85
   Decanoate (n-C10:0) + 3 H+ + Malonyl CoA + 2 Nicotinamide adenine dinucleotide phosphate - reduced => CO2 + Coenzyme A + Dodecanoate (n-C12:0) + H2O + 2 Nicotinamide adenine dinucleotide phosphate  (cytosol)
   Genes: k141_105_11 and k141_53_56

6. Fatty acid synthase  n C140 (FAS140), EC 2.3.1.85
   Dodecanoate (n-C12:0) + 3 H+ + Malonyl CoA + 2 Nicotinamide adenine dinucleotide phosphate - reduced => CO2 + Coenzyme A + H2O + 2 Nicotinamide adenine dinucleotide phosphate + Tetradecanoate (n-C14:0)  (cytosol)
   Genes: k141_95_479 or (k141_105_11 and k141_53_56)

7. Fatty acid oxidation (tetradecanoate) (FAO1)
   ATP + 7 Coenzyme A + 6 Flavin adenine dinucleotide oxidized + 6 H2O + 6 Nicotinamide adenine dinucleotide + Tetradecanoate (n-C14:0) => 7 Acetyl-CoA + AMP + 6 Flavin adenine dinucleotide reduced + 6 H+ + 6 Nicotinamide adenine dinucleotide - reduced + Diphosphate  (cytosol)
   Genes: k141_46_105 and k141_95_885

8. Fatty acid synthase  n C160 (FAS160), EC 2.3.1.85
   3 H+ + Malonyl CoA + 2 Nicotinamide adenine dinucleotide phosphate - reduced + Tetradecanoate (n-C14:0) => CO2 + Coenzyme A + H2O + Hexadecanoate (n-C16:0) + 2 Nicotinamide adenine dinucleotide phosphate  (cytosol)
   Genes: k141_105_11 and k141_53_56

9. Fatty acid oxidation (n-C16:0) (FAO2)
   ATP + 8 Coenzyme A + 7 Flavin adenine dinucleotide oxidized + 7 H2O + Hexadecanoate (n-C16:0) + 7 Nicotinamide adenine dinucleotide => 8 Acetyl-CoA + AMP + 7 Flavin adenine dinucleotide reduced + 7 H+ + 7 Nicotinamide adenine dinucleotide - reduced + Diphosphate  (cytosol)
   Genes: k141_46_105 and k141_95_885

10. Fatty acid synthase  n C180 (FAS180), EC 2.3.1.85
   3 H+ + Hexadecanoate (n-C16:0) + Malonyl CoA + 2 Nicotinamide adenine dinucleotide phosphate - reduced => CO2 + Coenzyme A + H2O + 2 Nicotinamide adenine dinucleotide phosphate + Octadecanoate (n-C18:0)  (cytosol)
   Genes: k141_105_11 and k141_53_56

11. Fatty acid oxidation (octadecanoate) (FAO3)
   ATP + 9 Coenzyme A + 8 Flavin adenine dinucleotide oxidized + 8 H2O + 8 Nicotinamide adenine dinucleotide + Octadecanoate (n-C18:0) => 9 Acetyl-CoA + AMP + 8 Flavin adenine dinucleotide reduced + 8 H+ + 8 Nicotinamide adenine dinucleotide - reduced + Diphosphate  (cytosol)
   Genes: k141_46_105 and k141_95_885

12. Fatty acid synthase  n C181 (FAS181)
   4 H+ + Hexadecanoate (n-C16:0) + Malonyl CoA + 3 Nicotinamide adenine dinucleotide phosphate - reduced + O2 => CO2 + Coenzyme A + 3 H2O + 3 Nicotinamide adenine dinucleotide phosphate + Octadecenoate (n-C18:1)  (cytosol)
   Genes: k141_105_11 and k141_53_56

13. FAO10
   ATP + 9 Coenzyme A + 7 Flavin adenine dinucleotide oxidized + 8 H2O + 8 Nicotinamide adenine dinucleotide + Octadecenoate (n-C18:1) => 9 Acetyl-CoA + AMP + 7 Flavin adenine dinucleotide reduced + 8 H+ + 8 Nicotinamide adenine dinucleotide - reduced + Diphosphate  (cytosol)
   Genes: k141_46_105 and k141_95_885

14. Fatty acid synthase  n C161 (FAS161)
   4 H+ + Malonyl CoA + 3 Nicotinamide adenine dinucleotide phosphate - reduced + O2 + Tetradecanoate (n-C14:0) => CO2 + Coenzyme A + 3 H2O + Hexadecenoate (n-C16:1) + 3 Nicotinamide adenine dinucleotide phosphate  (cytosol)
   Genes: k141_105_11 and k141_53_56

15. FAO11
   ATP + 8 Coenzyme A + 6 Flavin adenine dinucleotide oxidized + 7 H2O + Hexadecenoate (n-C16:1) + 7 Nicotinamide adenine dinucleotide => 8 Acetyl-CoA + AMP + 6 Flavin adenine dinucleotide reduced + 7 H+ + 7 Nicotinamide adenine dinucleotide - reduced + Diphosphate  (cytosol)
   Genes: k141_46_105 and k141_95_885

16. Long-Chain-Fatty-Acid Coenzyme A Ligase (HMR_0188)
   ATP + Coenzyme A + Dodecanoate (n-C12:0) => AMP + Dodecanoyl-CoA (n-C12:0CoA) + Diphosphate  (cytosol)
   Genes: k141_105_14 or k141_112_301 or k141_53_10 or k141_95_984

17. Acyl CoA dehydrogenase  acyl CoA dehydrogenase  oleicyl CoA   C181d9 (ACOAD26f)
   Flavin adenine dinucleotide oxidized + Octadecenoyl-CoA (n-C18:1CoA) <=> Flavin adenine dinucleotide reduced + Trans cis octadeca 2 9 dienoyl CoA  (cytosol)
   Genes: k141_48_284

18. 3 hydroxyacyl CoA dehydratase  3 hydroxy  9Z  octadecenyl CoA (ECOAH29)
   S 3 hydroxy 9Z octadecenyl CoA <=> H2O + Trans cis octadeca 2 9 dienoyl CoA  (cytosol)
   Genes: k141_18_117 or k141_19_5

19. 3 hydroxyacyl CoA dehydratase  3 hydroxy  11Z  octadecenyl CoA (ECOAH25)
   3 hydroxy 11Z octadecenyl CoA <=> H2O + Trans cis octadeca 2 11 dienoyl CoA  (cytosol)
   Genes: k141_18_117 or k141_19_5

20. Acyl CoA dehydrogenase  vaccenyl CoA (ACOAD22f)
   Flavin adenine dinucleotide oxidized + Vaccenyl coenzyme A <=> Flavin adenine dinucleotide reduced + Trans cis octadeca 2 11 dienoyl CoA  (cytosol)
   Genes: k141_48_284

21. 3 hydroxyacyl CoA dehydratase  3 hydroxy  9Z  hexadecenyl CoA (ECOAH26)
   S 3 hydroxy 9Z hexadecenyl CoA <=> H2O + (E)-hexadec-2-enoyl-CoA  (cytosol)
   Genes: k141_18_117 or k141_19_5

22. Acyl CoA dehydrogenase  cis hexadec 9 enoyl CoA (ACOAD23f)
   Flavin adenine dinucleotide oxidized + Hexadecenoyl-CoA (n-C16:1CoA) <=> Flavin adenine dinucleotide reduced + (E)-hexadec-2-enoyl-CoA  (cytosol)
   Genes: k141_48_284

23. 3 hydroxyacyl CoA dehydratase  3 hydroxy  7Z  tetradecenyl CoA (ECOAH27)
   S 3 hydroxy 7Z tetradecenyl CoA <=> H2O + Trans cis tetradeca 2 7 dienoyl CoA  (cytosol)
   Genes: k141_18_117 or k141_19_5

24. Acyl CoA dehydrogenase  cis tetradec 7 enoyl CoA (ACOAD24f)
   Flavin adenine dinucleotide oxidized + Tetradecenoyl-CoA (n-C14:1CoA) <=> Flavin adenine dinucleotide reduced + Trans cis tetradeca 2 7 dienoyl CoA  (cytosol)
   Genes: k141_48_284

25. 3 hydroxyacyl CoA dehydratase  3 hydroxy  5Z  dodedecenyl CoA (ECOAH28)
   S 3 hydroxy 5Z dodedecenyl CoA <=> Trans cis dodedeca 2 5 dienoyl CoA + H2O  (cytosol)
   Genes: k141_18_117 or k141_19_5

26. Acyl CoA dehydrogenase  cis dodedec 5 enoyl CoA  C121d5 (ACOAD25f)
   Cis dodedec 5 enoyl CoA + Flavin adenine dinucleotide oxidized + H+ <=> Trans cis dodedeca 2 5 dienoyl CoA + Flavin adenine dinucleotide reduced  (cytosol)
   Genes: k141_48_284

27. 3 hydroxyacyl CoA dehydratase  3 hydroxy  7Z  hexadecenyl CoA (ECOAH30)
   S 3 hydroxy 7Z hexadecenyl CoA <=> H2O + Trans cis hexadeca 2 7 dienoyl CoA  (cytosol)
   Genes: k141_18_117 or k141_19_5

28. Acyl CoA dehydrogenase  cis hexadec 7 enoyl CoA (ACOAD27f)
   Flavin adenine dinucleotide oxidized + Cis hexadec 7 enoyl CoA <=> Flavin adenine dinucleotide reduced + Trans cis hexadeca 2 7 dienoyl CoA  (cytosol)
   Genes: k141_48_284

29. 3 hydroxyacyl CoA dehydratase  3 hydroxy  5Z  tetradecenyl CoA (ECOAH31)
   3-hydroxy-(5Z)-dodecenoyl-CoA <=> H2O + Trans cis tetradeca 2 5 dienoyl CoA  (cytosol)
   Genes: k141_18_117 or k141_19_5

30. Acyl CoA dehydrogenase  cis tetradec 5 enoyl CoA (ACOAD28f)
   Flavin adenine dinucleotide oxidized + Cis tetradec 5 enoyl CoATetradecenoyl CoA n C141d5CoA <=> Flavin adenine dinucleotide reduced + Trans cis tetradeca 2 5 dienoyl CoA  (cytosol)
   Genes: k141_48_284

31. 3 hydroxyacyl CoA dehydratase  3 hydroxy  6Z  octadecenyl CoA (ECOAH32)
   S 3 hydroxy 6Z octadecenyl CoA <=> H2O + Trans cis octadeca 2 6 dienoyl CoA  (cytosol)
   Genes: k141_18_117 or k141_19_5

32. Acyl CoA dehydrogenase  petroselenyl CoA (ACOAD29f)
   Flavin adenine dinucleotide oxidized + Petroselenic coenzyme A + 2 H+ <=> Flavin adenine dinucleotide reduced + Trans cis octadeca 2 6 dienoyl CoA  (cytosol)
   Genes: k141_48_284

33. 3 hydroxyacyl CoA dehydratase  3 hydroxy  4Z  hexadecenyl CoA (ECOAH33)
   S 3 hydroxy 4Z hexadecenyl CoA <=> H2O + Trans cis hexadeca 2 4 dienoyl CoA  (cytosol)
   Genes: k141_18_117 or k141_19_5

34. Acyl CoA dehydrogenase  cis hexadec 4 enoyl CoA (ACOAD30f)
   Flavin adenine dinucleotide oxidized + Cis hexadec 4 enoyl CoA + H+ <=> Flavin adenine dinucleotide reduced + Trans cis hexadeca 2 4 dienoyl CoA  (cytosol)
   Genes: k141_48_284

35. 3 hydroxyacyl CoA dehydratase  3 hydroxy  9Z 12Z  octadec dienyl CoA (ECOAH34)
   S 3 hydroxy 9Z 12Z octadecedienyl CoA <=> H2O + Trans cis cis octadeca 2 9 12 trienoyl CoA  (cytosol)
   Genes: k141_18_117 or k141_19_5

36. Acyl CoA dehydrogenase  linoleic coenzyme A (ACOAD31f)
   Flavin adenine dinucleotide oxidized + Linoleic coenzyme A <=> Flavin adenine dinucleotide reduced + Trans cis cis octadeca 2 9 12 trienoyl CoA + 2 H+  (cytosol)
   Genes: k141_48_284

37. 3 hydroxyacyl CoA dehydratase  3 hydroxy  7Z 10Z  hexadec dienyl CoA (ECOAH35)
   3-hydroxy-(7Z,10Z)-hexadecadienoyl-CoA <=> H2O + Trans cis cis hexadeca 2 7 10 trienoyl CoA  (cytosol)
   Genes: k141_18_117 or k141_19_5

38. Acyl CoA dehydrogenase  cis cis hexadec 7 10 dienoyl CoA (ACOAD32f)
   Flavin adenine dinucleotide oxidized + Cis cis hexadec 7 10 dienoyl CoA <=> Flavin adenine dinucleotide reduced + Trans cis cis hexadeca 2 7 10 trienoyl CoA  (cytosol)
   Genes: k141_48_284

39. 3 hydroxyacyl CoA dehydratase  3 hydroxy  5Z 8Z  tetradec dienyl CoA (ECOAH36)
   S 3 hydroxy 5Z 8Z tetradecedienyl CoA <=> H2O + Trans cis cis tetradec 2 5 8 trienoyl CoA  (cytosol)
   Genes: k141_18_117 or k141_19_5

40. Acyl CoA dehydrogenase  cis cis tetradec 5 8 dienoyl CoA (ACOAD33f)
   Flavin adenine dinucleotide oxidized + Cis cis tetradec 5 8 dienoyl CoA <=> Flavin adenine dinucleotide reduced + Trans cis cis tetradec 2 5 8 trienoyl CoA  (cytosol)
   Genes: k141_48_284

41. 3 hydroxyacyl CoA dehydratase  3 hydroxy  6Z  dodedecenyl CoA (ECOAH37)
   S 3 hydroxy 6Z dodedecenyl CoA <=> Trans cis dodedec 2 6 dienoyl CoA + H2O  (cytosol)
   Genes: k141_18_117 or k141_19_5

42. 3 hydroxyacyl CoA dehydratase  3 hydroxy  4Z  decenyl CoA (ECOAH38)
   3 Hydroxy 4Z decenoyl CoA <=> 2 trans 4 cis decadienoyl CoA + H2O  (cytosol)
   Genes: k141_18_117 or k141_19_5

43. 2 4 dienoyl CoA reductase (24DECOAR)
   2 trans 4 cis decadienoyl CoA + H+ + Nicotinamide adenine dinucleotide phosphate - reduced => Trans-Dec-2-enoyl-CoA + Nicotinamide adenine dinucleotide phosphate  (cytosol)
   Genes: k141_47_177

44. Acyl CoA dehydrogenase  4 cis decenoyl CoA (ACOAD34f)
   4 cis decenoyl CoA + Flavin adenine dinucleotide oxidized + 2 H+ <=> 2 trans 4 cis decadienoyl CoA + Flavin adenine dinucleotide reduced  (cytosol)
   Genes: k141_48_284

45. Fatty acid  CoA ligase  tetradecenoate (FACOAL141), EC 6.2.1.3
   ATP + Coenzyme A + Tetradecenoate (n-C14:1) => AMP + Diphosphate + Tetradecenoyl-CoA (n-C14:1CoA)  (cytosol)
   Genes: k141_105_14 or k141_112_301 or k141_53_10 or k141_95_984

46. Fatty acid CoA ligase  octadecenoate transport via vectoral Co A coupling (FACOAL181d11tpp)
   ATP [cytosol] + Coenzyme A [cytosol] + H+ [periplasm] + Vaccenic acid [periplasm] => AMP [cytosol] + H+ [cytosol] + Diphosphate [cytosol] + Vaccenyl coenzyme A [cytosol]
   Genes: k141_112_161 or k141_112_301

47. Palmitoyl Coenzyme A Hydrolase (HMR_0260)
   H2O + Vaccenyl coenzyme A => Coenzyme A + H+ + Vaccenic acid  (cytosol)
   Genes: k141_48_51

48. Fatty acid CoA ligase  petroselenic acid transport via vectoral Co A coupling (FACOAL181d6t2pp)
   ATP [cytosol] + Coenzyme A [cytosol] + H+ [periplasm] + Petroselaidic acid [periplasm] => AMP [cytosol] + H+ [cytosol] + Diphosphate [cytosol] + Petroselenic coenzyme A [cytosol]
   Genes: k141_112_161 or k141_112_301

49. Fatty acid CoA ligase  linoleic acid transport via vectoral Co A coupling (FACOAL182t2pp)
   ATP [cytosol] + Coenzyme A [cytosol] + H+ [periplasm] + Linoleic acid (all cis C18:2) n-6 [periplasm] => AMP [cytosol] + H+ [cytosol] + Linoleic coenzyme A [cytosol] + Diphosphate [cytosol]
   Genes: k141_112_161 or k141_112_301

50. Linoleoyl-CoA hydrolase (18:2(9Z,12Z)) (FACOAE1829Z12Z), EC 3.1.2.2
   H2O + Linoleic coenzyme A => Coenzyme A + H+ + Linoleic acid (all cis C18:2) n-6  (cytosol)
   Genes: k141_48_51

51. Fatty acid  CoA ligase  hexanoate (FACOAL60i)
   ATP + Coenzyme A + Hexanoate (n-C6:0) => AMP + Hexanoyl-CoA (n-C6:0CoA) + Diphosphate  (cytosol)
   Genes: k141_112_301

52. Fatty acid  CoA ligase  heptanoate transport via vectoral Co A coupling (FACOAL70t2pp)
   ATP [cytosol] + Coenzyme A [cytosol] + H+ [periplasm] + Heptanoate [periplasm] => AMP [cytosol] + H+ [cytosol] + Heptanoyl-COA [cytosol] + Diphosphate [cytosol]
   Genes: k141_112_161 or k141_112_301

53. Acyl CoA dehydrogenase  heptanoyl CoA (ACOAD10f)
   Flavin adenine dinucleotide oxidized + Heptanoyl-COA + 2 H+ <=> Flavin adenine dinucleotide reduced + Hep 2 enoyl CoA  (cytosol)
   Genes: k141_48_284

54. 3 hydroxyacyl CoA dehydratase  3 hydroxyheptanoyl CoA (ECOAH14)
   H2O + Hep 2 enoyl CoA <=> 3 Hydroxyheptanoyl CoA  (cytosol)
   Genes: k141_18_117 or k141_19_5

55. 3 hydroxyacyl CoA dehydrogenase   3 oxoheptaryl CoA (HACD10i)
   3 Hydroxyheptanoyl CoA + Nicotinamide adenine dinucleotide => 3 oxoheptanoyl CoA + H+ + Nicotinamide adenine dinucleotide - reduced  (cytosol)
   Genes: k141_19_5

56. Acetyl CoA C acyltransferase  3 oxoheptaryl CoA (KAT10)
   3 oxoheptanoyl CoA + Coenzyme A => Acetyl-CoA + Pentanoyl-CoA  (cytosol)
   Genes: k141_111_9 or k141_19_6

57. Fatty acid CoA thioesterase  pentanoate (FACOAE50)
   H2O + Pentanoyl-CoA => Coenzyme A + H+ + Pentanoate  (cytosol)
   Genes: k141_48_51

58. Fatty acid  CoA ligase  pentanoate (FACOAL50i)
   ATP + Coenzyme A + Pentanoate => AMP + Diphosphate + Pentanoyl-CoA  (cytosol)
   Genes: k141_112_301

59. Fatty acid CoA thioesterase  heptanoate (FACOAE70)
   H2O + Heptanoyl-COA => Coenzyme A + H+ + Heptanoate  (cytosol)
   Genes: k141_48_51

60. Acyl-CoA synthetase (7:0) (FACOAL_70_c)
   ATP + Coenzyme A + Heptanoate => AMP + Heptanoyl-COA + Diphosphate  (cytosol)
   Genes: k141_112_301

61. Fatty acid  CoA ligase  nonanoic acid transport via vectoral Co A coupling (FACOAL90t2pp)
   ATP [cytosol] + Coenzyme A [cytosol] + H+ [periplasm] + Nonanoate [periplasm] => AMP [cytosol] + H+ [cytosol] + Nonanoyl CoA [cytosol] + Diphosphate [cytosol]
   Genes: k141_112_161 or k141_112_301

62. Acyl CoA dehydrogenase  nonanoyl CoA (ACOAD11f)
   Flavin adenine dinucleotide oxidized + Nonanoyl CoA <=> Flavin adenine dinucleotide reduced + Nona 2 enoyl CoA + 2 H+  (cytosol)
   Genes: k141_48_284

63. 3 hydroxyacyl CoA dehydratase  3 hydroxynonanoyl CoA (ECOAH15)
   H2O + Nona 2 enoyl CoA <=> 3 Hydroxynonanoyl CoA  (cytosol)
   Genes: k141_18_117 or k141_19_5

64. 3 hydroxyacyl CoA dehydrogenase  3 oxononaryl CoA (HACD11i)
   3 Hydroxynonanoyl CoA + Nicotinamide adenine dinucleotide => 3 Oxononanoyl CoA + H+ + Nicotinamide adenine dinucleotide - reduced  (cytosol)
   Genes: k141_19_5

65. Acetyl CoA C acyltransferase  3 oxononaryl CoA (KAT11)
   3 Oxononanoyl CoA + Coenzyme A => Acetyl-CoA + Heptanoyl-COA  (cytosol)
   Genes: k141_111_9 or k141_19_6

66. Fatty acid CoA thioesterase  nonanoate (FACOAE90)
   H2O + Nonanoyl CoA => Coenzyme A + H+ + Nonanoate  (cytosol)
   Genes: k141_48_51

67. Fatty acid  CoA ligase  nonanoic acid (FACOAL90i)
   ATP + Coenzyme A + Nonanoate => AMP + Nonanoyl CoA + Diphosphate  (cytosol)
   Genes: k141_112_301

68. Fatty acid  CoA ligase  Phenyl decanoate transport via vectoral Co A coupling (FACOALP100t2pp)
   ATP [cytosol] + Coenzyme A [cytosol] + H+ [periplasm] + 10 Phenyldecanoic acid [periplasm] => AMP [cytosol] + H+ [cytosol] + Phenyl Decanoyl CoA Phe C100CoA [cytosol] + Diphosphate [cytosol]
   Genes: k141_112_161 or k141_112_301

69. Acyl CoA dehydrogenase  Phenyldecanoyl CoA (ACOAD12f)
   Flavin adenine dinucleotide oxidized + Phenyl Decanoyl CoA Phe C100CoA + 2 H+ <=> Flavin adenine dinucleotide reduced + Phenyl deca 2 enoyl CoA  (cytosol)
   Genes: k141_48_284

70. 3 hydroxyacyl CoA dehydratase  3 hydroxyphenyldecanoyl CoA (ECOAH16)
   H2O + Phenyl deca 2 enoyl CoA <=> 3 Hydroxyphenyldecanoyl CoA  (cytosol)
   Genes: k141_18_117 or k141_19_5

71. 3 hydroxyacyl CoA dehydrogenase  3 oxophenydecanoyl CoA (HACD12i)
   3 Hydroxyphenyldecanoyl CoA + Nicotinamide adenine dinucleotide => 3 Oxophenyldecanoyl CoA + H+ + Nicotinamide adenine dinucleotide - reduced  (cytosol)
   Genes: k141_19_5

72. Acetyl CoA C acyltransferase  3 oxophenyldecanoyl CoA (KAT12)
   3 Oxophenyldecanoyl CoA + Coenzyme A => Acetyl-CoA + Phenyl Octanoyl CoA Phe C80CoA  (cytosol)
   Genes: k141_19_6

73. Acyl CoA dehydrogenase  Phenyloctanoyl CoA (ACOAD14f)
   Flavin adenine dinucleotide oxidized + Phenyl Octanoyl CoA Phe C80CoA + 2 H+ <=> Flavin adenine dinucleotide reduced + Phenyl octa 2 enoyl CoA  (cytosol)
   Genes: k141_48_284

74. 3 hydroxyacyl CoA dehydratase  3 hydroxyphenyloctanoyl CoA (ECOAH18)
   H2O + Phenyl octa 2 enoyl CoA <=> 3 Hydroxyphenyloctanoyl CoA  (cytosol)
   Genes: k141_18_117 or k141_19_5

75. 3 hydroxyacyl CoA dehydrogenase  3 oxophenyoctanoyl CoA (HACD14i)
   3 Hydroxyphenyloctanoyl CoA + Nicotinamide adenine dinucleotide => 3 Oxophenyloctanoyl CoA + H+ + Nicotinamide adenine dinucleotide - reduced  (cytosol)
   Genes: k141_19_5

76. Acetyl CoA C acyltransferase  3 oxophenyloctanoyl CoA (KAT14)
   3 Oxophenyloctanoyl CoA + Coenzyme A => Acetyl-CoA + Phenyl Hexanoyl CoA Phe C160CoA  (cytosol)
   Genes: k141_19_6

77. Acyl CoA dehydrogenase  Phenylhexanoyl CoA (ACOAD16f)
   Flavin adenine dinucleotide oxidized + Phenyl Hexanoyl CoA Phe C160CoA + 2 H+ <=> Flavin adenine dinucleotide reduced + Phenyl hexa 2 enoyl CoA  (cytosol)
   Genes: k141_48_284

78. 3 hydroxyacyl CoA dehydratase  3 hydroxyphenylhexanoyl CoA (ECOAH20)
   H2O + Phenyl hexa 2 enoyl CoA <=> 3 Hydroxyphenylhexanoyl CoA  (cytosol)
   Genes: k141_18_117 or k141_19_5

79. 3 hydroxyacyl CoA dehydrogenase  3 oxophenyhexanoyl CoA (HACD16i)
   3 Hydroxyphenylhexanoyl CoA + Nicotinamide adenine dinucleotide => 3 Oxophenylhexanoyl CoA + H+ + Nicotinamide adenine dinucleotide - reduced  (cytosol)
   Genes: k141_19_5

80. Acetyl CoA C acyltransferase  3 oxophenylhexanoyl CoA (KAT16)
   3 Oxophenylhexanoyl CoA + Coenzyme A => Acetyl-CoA + 4 Phenyl butyryl CoA Phe C4CoA  (cytosol)
   Genes: k141_19_6

81. Acyl CoA dehydrogenase  Phenylbutyryl CoA (ACOAD18f)
   Flavin adenine dinucleotide oxidized + 4 Phenyl butyryl CoA Phe C4CoA + 2 H+ <=> Flavin adenine dinucleotide reduced + 4 Phenyl but 2 enoyl CoA  (cytosol)
   Genes: k141_48_284

82. 3 hydroxyacyl CoA dehydratase  3 hydroxyphenylbutyryl CoA (ECOAH22)
   H2O + 4 Phenyl but 2 enoyl CoA <=> 3 Hydroxyphenylbutanoyl CoA  (cytosol)
   Genes: k141_18_117 or k141_19_5

83. 3 hydroxyacyl CoA dehydrogenase  3 oxophenybutyryl CoA (HACD18i)
   3 Hydroxyphenylbutanoyl CoA + Nicotinamide adenine dinucleotide => 3 Oxophenylbutanoyl CoA + H+ + Nicotinamide adenine dinucleotide - reduced  (cytosol)
   Genes: k141_19_5

84. Acetyl CoA C acyltransferase  3 oxophenylbutyryl CoA (KAT18)
   3 Oxophenylbutanoyl CoA + Coenzyme A => Acetyl-CoA + Phenylacetyl-CoA  (cytosol)
   Genes: k141_19_6

85. Fatty acid  CoA ligase  Phenyl pentanoate transport via vectoral Co A coupling (FACOALP50t2pp)
   ATP [cytosol] + Coenzyme A [cytosol] + H+ [periplasm] + 5 phenylvaleric acid [periplasm] => AMP [cytosol] + H+ [cytosol] + Diphosphate [cytosol] + Phenyl Pentanoyl CoA Phe C50CoA [cytosol]
   Genes: k141_112_161 or k141_112_301

86. Acyl CoA dehydrogenase  Phenylpentanoyl CoA (ACOAD17f)
   Flavin adenine dinucleotide oxidized + Phenyl Pentanoyl CoA Phe C50CoA + 2 H+ <=> Flavin adenine dinucleotide reduced + Phenyl pent 2 enoyl CoA  (cytosol)
   Genes: k141_48_284

87. 3 hydroxyacyl CoA dehydratase  3 hydroxyphenylpentanoyl CoA (ECOAH21)
   H2O + Phenyl pent 2 enoyl CoA <=> 3 Hydroxyphenylpentanoyl CoA  (cytosol)
   Genes: k141_18_117 or k141_19_5

88. 3 hydroxyacyl CoA dehydrogenase  3 oxophenypentanoyl CoA (HACD17i)
   3 Hydroxyphenylpentanoyl CoA + Nicotinamide adenine dinucleotide => 3 Oxophenylpentanoyl CoA + H+ + Nicotinamide adenine dinucleotide - reduced  (cytosol)
   Genes: k141_19_5

89. Acetyl CoA C acyltransferase  3 oxophenylpentaoyl CoA (KAT17)
   3 Oxophenylpentanoyl CoA + Coenzyme A => Acetyl-CoA + 3 Phenyl propionyl CoA Phe C30 CoA  (cytosol)
   Genes: k141_19_6

90. Acyl CoA dehydrogenase  Phenylpropionyl CoA (ACOAD19f)
   Flavin adenine dinucleotide oxidized + 3 Phenyl propionyl CoA Phe C30 CoA + 2 H+ <=> Cinnamoyl CoA + Flavin adenine dinucleotide reduced  (cytosol)
   Genes: k141_48_284

91. Cinnamoyl CoA Hydrolase (CINNMCOAH)
   Cinnamoyl CoA + H2O => Trans-Cinnamate + Coenzyme A + H+  (cytosol)

92. Fatty acid  CoA ligase  Phenyl hexanoate transport via vectoral Co A coupling (FACOALP60t2pp)
   ATP [cytosol] + Coenzyme A [cytosol] + H+ [periplasm] + 6 Phenylhexanoic acid [periplasm] => AMP [cytosol] + H+ [cytosol] + Phenyl Hexanoyl CoA Phe C160CoA [cytosol] + Diphosphate [cytosol]
   Genes: k141_112_161 or k141_112_301

93. Fatty acid  CoA ligase  Phenyl heptanoate transport via vectoral Co A coupling (FACOALP70t2pp)
   ATP [cytosol] + Coenzyme A [cytosol] + H+ [periplasm] + 7 Phenylheptanoic acid [periplasm] => AMP [cytosol] + H+ [cytosol] + Phenyl Heptanoyl CoA Phe C70CoA [cytosol] + Diphosphate [cytosol]
   Genes: k141_112_161 or k141_112_301

94. Acyl CoA dehydrogenase  Phenylheptanoyl CoA (ACOAD15f)
   Flavin adenine dinucleotide oxidized + Phenyl Heptanoyl CoA Phe C70CoA + 2 H+ <=> Flavin adenine dinucleotide reduced + Phenyl hepta 2 enoyl CoA  (cytosol)
   Genes: k141_48_284

95. 3 hydroxyacyl CoA dehydratase  3 hydroxyphenylheptanoyl CoA (ECOAH19)
   H2O + Phenyl hepta 2 enoyl CoA <=> 3 Hydroxyphenylheptanoyl CoA  (cytosol)
   Genes: k141_18_117 or k141_19_5

96. 3 hydroxyacyl CoA dehydrogenase  3 oxophenyheptanoyl CoA (HACD15i)
   3 Hydroxyphenylheptanoyl CoA + Nicotinamide adenine dinucleotide => 3 Oxophenylheptanoyl CoA + H+ + Nicotinamide adenine dinucleotide - reduced  (cytosol)
   Genes: k141_19_5

97. Acetyl CoA C acyltransferase  3 oxophenylheptanoyl CoA (KAT15)
   3 Oxophenylheptanoyl CoA + Coenzyme A => Acetyl-CoA + Phenyl Pentanoyl CoA Phe C50CoA  (cytosol)
   Genes: k141_19_6

98. Fatty acid  CoA ligase  Phenyl octanoate transport via vectoral Co A coupling (FACOALP80t2pp)
   ATP [cytosol] + Coenzyme A [cytosol] + H+ [periplasm] + 8 Phenyloctanoic acid [periplasm] => AMP [cytosol] + H+ [cytosol] + Phenyl Octanoyl CoA Phe C80CoA [cytosol] + Diphosphate [cytosol]
   Genes: k141_112_161 or k141_112_301

99. Fatty acid  CoA ligase  Phenyl nonanoate transport via vectoral Co A coupling (FACOALP90t2pp)
   ATP [cytosol] + Coenzyme A [cytosol] + H+ [periplasm] + 9 Phenylnonanoic acid [periplasm] => AMP [cytosol] + H+ [cytosol] + Phenyl nonanoyl CoA Phe C90CoA [cytosol] + Diphosphate [cytosol]
   Genes: k141_112_161 or k141_112_301

100. Acyl CoA dehydrogenase  Phenylnonanoyl CoA (ACOAD13f)
   Flavin adenine dinucleotide oxidized + Phenyl nonanoyl CoA Phe C90CoA + 2 H+ <=> Flavin adenine dinucleotide reduced + Phenyl nona 2 enoyl CoA  (cytosol)
   Genes: k141_48_284

101. 3 hydroxyacyl CoA dehydratase  3 hydroxyphenylnonanoyl CoA (ECOAH17)
   H2O + Phenyl nona 2 enoyl CoA <=> 3 Hydroxyphenylnonanoyl CoA  (cytosol)
   Genes: k141_18_117 or k141_19_5

102. 3 hydroxyacyl CoA dehydrogenase  3 oxophenynonanoyl CoA (HACD13i)
   3 Hydroxyphenylnonanoyl CoA + Nicotinamide adenine dinucleotide => 3 Oxophenylnonanoyl CoA + H+ + Nicotinamide adenine dinucleotide - reduced  (cytosol)
   Genes: k141_19_5

103. Acetyl CoA C acyltransferase  3 oxophenylnonanoyl CoA (KAT13)
   3 Oxophenylnonanoyl CoA + Coenzyme A => Acetyl-CoA + Phenyl Heptanoyl CoA Phe C70CoA  (cytosol)
   Genes: k141_19_6

104. Fatty acid  CoA ligase  6 acetylthiohexanoate transport via vectoral Co A coupling (FACOALT60t2pp)
   6 acetylthiohexanoic acid [periplasm] + ATP [cytosol] + Coenzyme A [cytosol] + H+ [periplasm] => 6 Acetylthiohexanoyl CoA [cytosol] + AMP [cytosol] + H+ [cytosol] + Diphosphate [cytosol]
   Genes: k141_112_161 or k141_112_301

105. Acyl CoA dehydrogenase  6 acetylthiohexanoyl CoA (ACOAD20f)
   6 Acetylthiohexanoyl CoA + Flavin adenine dinucleotide oxidized + 2 H+ <=> 6 acetylthiohex 2 enoyl CoA + Flavin adenine dinucleotide reduced  (cytosol)
   Genes: k141_48_284

106. 3 hydroxyacyl CoA dehydratase  3 hydroxy 6 acetylthiohexanoyl CoA (ECOAH23)
   6 acetylthiohex 2 enoyl CoA + H2O <=> 3 Hydroxy 6 acetylthiohexanoyl CoA  (cytosol)
   Genes: k141_18_117 or k141_19_5

107. 3 hydroxyacyl CoA dehydrogenase  3 oxo 6acetylthiohexanoyl CoA (HACD19i)
   3 Hydroxy 6 acetylthiohexanoyl CoA + Nicotinamide adenine dinucleotide => 3 Oxo 6 acetylthiohexanoyl CoA + H+ + Nicotinamide adenine dinucleotide - reduced  (cytosol)
   Genes: k141_19_5

108. Acetyl CoA C acyltransferase  3 oxo 6 acetylthiohexanoyl CoA (KAT19)
   3 Oxo 6 acetylthiohexanoyl CoA + Coenzyme A => 4 Acetylthiobutanoyl CoA + Acetyl-CoA  (cytosol)
   Genes: k141_111_9 or k141_19_6

109. Acyl CoA dehydrogenase  4 acetylthiobutanoyl CoA (ACOAD21f)
   4 Acetylthiobutanoyl CoA + Flavin adenine dinucleotide oxidized + 2 H+ <=> 4 acetylthiobut 2 enoyl CoA + Flavin adenine dinucleotide reduced  (cytosol)
   Genes: k141_48_284

110. 3 hydroxyacyl CoA dehydratase  3 hydroxy 4 acetylthiobutanoyl CoA (ECOAH24)
   4 acetylthiobut 2 enoyl CoA + H2O <=> 3 Hydroxy 4 acetylthiobutanyl CoA  (cytosol)
   Genes: k141_18_117 or k141_19_5

111. 3 hydroxyacyl CoA dehydrogenase  3 oxo  11Z  octadecenyl CoA (HACD20i)
   3 hydroxy 11Z octadecenyl CoA + Nicotinamide adenine dinucleotide => 3 oxo 11Z octadecenyl CoA + H+ + Nicotinamide adenine dinucleotide - reduced  (cytosol)
   Genes: k141_19_5

112. Acetyl CoA C acyltransferase  cis hexadec 9 enoyl CoA (KAT20)
   3 oxo 11Z octadecenyl CoA + Coenzyme A => Acetyl-CoA + Hexadecenoyl-CoA (n-C16:1CoA)  (cytosol)
   Genes: k141_111_9 or k141_19_6

113. 3 hydroxyacyl CoA dehydrogenase  3 oxo  9Z  hexadecenyl CoA (HACD21i)
   S 3 hydroxy 9Z hexadecenyl CoA + Nicotinamide adenine dinucleotide => 3 oxo 9Z hexadecenyl CoA + H+ + Nicotinamide adenine dinucleotide - reduced  (cytosol)
   Genes: k141_19_5

114. Acetyl CoA C acyltransferase  cis tetradec 7 enoyl CoA (KAT21)
   3 oxo 9Z hexadecenyl CoA + Coenzyme A => Acetyl-CoA + Tetradecenoyl-CoA (n-C14:1CoA)  (cytosol)
   Genes: k141_111_9 or k141_19_6

115. 3 hydroxyacyl CoA dehydrogenase  3 oxo  7Z  tetradecenyl CoA (HACD22i)
   S 3 hydroxy 7Z tetradecenyl CoA + Nicotinamide adenine dinucleotide => 3 oxo 7Z tetradecenyl CoA + H+ + Nicotinamide adenine dinucleotide - reduced  (cytosol)
   Genes: k141_19_5

116. Acetyl CoA C acyltransferase  cis dodedec 5 enoyl CoA  C121d5 (KAT22)
   3 oxo 7Z tetradecenyl CoA + Coenzyme A => Acetyl-CoA + Cis dodedec 5 enoyl CoA  (cytosol)
   Genes: k141_111_9 or k141_19_6

117. 3 hydroxyacyl CoA dehydrogenase  3 oxo  5Z  dodedecenyl CoA (HACD23i)
   S 3 hydroxy 5Z dodedecenyl CoA + Nicotinamide adenine dinucleotide => 3 oxo 5Z dodedecenyl CoA + H+ + Nicotinamide adenine dinucleotide - reduced  (cytosol)
   Genes: k141_19_5

118. Acetyl CoA C acyltransferase  cis dec 3 enoyl CoA  C101d3 (KAT23)
   3 oxo 5Z dodedecenyl CoA + Coenzyme A => Acetyl-CoA + 1-decanoyl-CoA  (cytosol)
   Genes: k141_111_9 or k141_19_6

119. Decenyl coa cis trans isomerization  cis dec 3 enoyl CoA (23CTI1)
   1-decanoyl-CoA => Trans-Dec-2-enoyl-CoA + H+  (cytosol)
   Genes: k141_19_5

120. 3 hydroxyacyl CoA dehydrogenase  3 oxo  9Z  octadecenyl CoA (HACD24i)
   S 3 hydroxy 9Z octadecenyl CoA + Nicotinamide adenine dinucleotide => 3 oxo 9Z octadecenyl CoA + H+ + Nicotinamide adenine dinucleotide - reduced  (cytosol)
   Genes: k141_19_5

121. Acetyl CoA C acyltransferase  cis hexadec 7 enoyl CoA (KAT24)
   3 oxo 9Z octadecenyl CoA + Coenzyme A => Acetyl-CoA + Cis hexadec 7 enoyl CoA  (cytosol)
   Genes: k141_111_9 or k141_19_6

122. 3 hydroxyacyl CoA dehydrogenase  3 oxo  7Z  hexadecenyl CoA (HACD25i)
   S 3 hydroxy 7Z hexadecenyl CoA + Nicotinamide adenine dinucleotide => 3 oxo 7Z hexadecenyl CoA + H+ + Nicotinamide adenine dinucleotide - reduced  (cytosol)
   Genes: k141_19_5

123. Acetyl CoA C acyltransferase  cis tetradec 5 enoyl CoA (KAT25)
   3 oxo 7Z hexadecenyl CoA + Coenzyme A => Acetyl-CoA + Cis tetradec 5 enoyl CoATetradecenoyl CoA n C141d5CoA  (cytosol)
   Genes: k141_111_9 or k141_19_6

124. 3 hydroxyacyl CoA dehydrogenase  3 oxo  5Z  tetradecenyl CoA (HACD26i)
   3-hydroxy-(5Z)-dodecenoyl-CoA + Nicotinamide adenine dinucleotide => 3 oxo 5Z tetradecenyl CoA + H+ + Nicotinamide adenine dinucleotide - reduced  (cytosol)
   Genes: k141_19_5

125. Acetyl CoA C acyltransferase  cis dodedec 3 enoyl CoA  C121d3 (KAT26)
   3 oxo 5Z tetradecenyl CoA + Coenzyme A => Acetyl-CoA + Cis dodedec 3 enoyl CoAdodedecenoyl CoA n C121d3CoA  (cytosol)
   Genes: k141_111_9 or k141_19_6

126. Dodecenyl coa cis trans isomerization  cis dodec 3 enoyl CoA (23CTI2)
   Cis dodedec 3 enoyl CoAdodedecenoyl CoA n C121d3CoA => Trans-Dodec-2-enoyl-CoA  (cytosol)
   Genes: k141_19_5

127. 3 hydroxyacyl CoA dehydrogenase  3 oxo  6Z  octadecenyl CoA (HACD27i)
   S 3 hydroxy 6Z octadecenyl CoA + Nicotinamide adenine dinucleotide => 3 oxo 6Z octadecenyl CoA + H+ + Nicotinamide adenine dinucleotide - reduced  (cytosol)
   Genes: k141_19_5

128. Acetyl CoA C acyltransferase  cis hexadec 4 enoyl CoA (KAT27)
   3 oxo 6Z octadecenyl CoA + Coenzyme A => Acetyl-CoA + Cis hexadec 4 enoyl CoA  (cytosol)
   Genes: k141_111_9 or k141_19_6

129. 3 hydroxyacyl CoA dehydrogenase  3 oxo  4Z  hexadecenyl CoA (HACD28i)
   S 3 hydroxy 4Z hexadecenyl CoA + Nicotinamide adenine dinucleotide => 3 oxo 4Z hexadecenyl CoA + H+ + Nicotinamide adenine dinucleotide - reduced  (cytosol)
   Genes: k141_19_5

130. Acetyl CoA C acyltransferase  cis tetradec 2 enoyl CoA (KAT28)
   3 oxo 4Z hexadecenyl CoA + Coenzyme A => Acetyl-CoA + Cis tetradec 2 enoyl CoATetradecenoyl CoA n C141 2Z CoA  (cytosol)
   Genes: k141_111_9 or k141_19_6

131. Cis trans enoyl CoA isomerase  cis tetradec 2 enoyl CoA (CTI1)
   Cis tetradec 2 enoyl CoATetradecenoyl CoA n C141 2Z CoA <=> Trans-Tetradec-2-enoyl-CoA  (cytosol)

132. 3 hydroxyacyl CoA dehydrogenase  3 oxo  9Z 12Z  octadec dienyl CoA (HACD29i)
   S 3 hydroxy 9Z 12Z octadecedienyl CoA + Nicotinamide adenine dinucleotide => 3 oxo 9Z 12Z octadec dienyl CoA + H+ + Nicotinamide adenine dinucleotide - reduced  (cytosol)
   Genes: k141_19_5

133. Acetyl CoA C acyltransferase  cis cis hexadec 7 10 dienoyl CoA (KAT29)
   3 oxo 9Z 12Z octadec dienyl CoA + Coenzyme A => Acetyl-CoA + Cis cis hexadec 7 10 dienoyl CoA  (cytosol)
   Genes: k141_111_9 or k141_19_6

134. 3 hydroxyacyl CoA dehydrogenase  3 oxo  7Z 10Z  hexadec dienyl CoA (HACD30i)
   3-hydroxy-(7Z,10Z)-hexadecadienoyl-CoA + Nicotinamide adenine dinucleotide => 3-oxo-(7Z,10Z)-hexadecadienoyl-CoA + H+ + Nicotinamide adenine dinucleotide - reduced  (cytosol)
   Genes: k141_19_5

135. Acetyl CoA C acyltransferase  cis cis tetradec 5 8 dienoyl CoA (KAT30)
   3-oxo-(7Z,10Z)-hexadecadienoyl-CoA + Coenzyme A => Acetyl-CoA + Cis cis tetradec 5 8 dienoyl CoA  (cytosol)
   Genes: k141_111_9 or k141_19_6

136. 3 hydroxyacyl CoA dehydrogenase  3 oxo  5Z 8Z  tetradec dienyl CoA (HACD31i)
   S 3 hydroxy 5Z 8Z tetradecedienyl CoA + Nicotinamide adenine dinucleotide => 3 oxo 5Z 8Z tetradec dienyl CoA + H+ + Nicotinamide adenine dinucleotide - reduced  (cytosol)
   Genes: k141_19_5

137. Acetyl CoA C acyltransferase  cis cis dodedec 3 6 dienoyl CoA (KAT31)
   3 oxo 5Z 8Z tetradec dienyl CoA + Coenzyme A => Acetyl-CoA + Cis cis dodedec 3 6 dienoyl CoA  (cytosol)
   Genes: k141_111_9 or k141_19_6

138. Cis trans isomerization  cis trans isomerization  3Z 6Z dodec dienoyl CoA (23CTI3)
   Cis cis dodedec 3 6 dienoyl CoA => Trans cis dodedec 2 6 dienoyl CoA  (cytosol)
   Genes: k141_19_5

139. 3 hydroxyacyl CoA dehydrogenase  3 oxo  6Z  dodedecenyl CoA (HACD32i)
   S 3 hydroxy 6Z dodedecenyl CoA + Nicotinamide adenine dinucleotide => 3 oxo 6Z dodedecenyl CoA + H+ + Nicotinamide adenine dinucleotide - reduced  (cytosol)
   Genes: k141_19_5

140. Acetyl CoA C acyltransferase  4 cis decenoyl CoA (KAT32)
   3 oxo 6Z dodedecenyl CoA + Coenzyme A => Acetyl-CoA + 4 cis decenoyl CoA  (cytosol)
   Genes: k141_111_9 or k141_19_6

141. 3 hydroxyacyl CoA dehydrogenase  3 oxo  4Z  decenyl CoA (HACD33i)
   3 Hydroxy 4Z decenoyl CoA + Nicotinamide adenine dinucleotide => 3 oxo 4Z decenoyl CoA + H+ + Nicotinamide adenine dinucleotide - reduced  (cytosol)
   Genes: k141_19_5

Genes: k141_19_5, k141_47_177, k141_48_284, k141_18_117, k141_48_51, k141_105_14, k141_112_301, k141_53_10, k141_95_984, k141_112_161, k141_46_105, k141_95_885, k141_105_11, k141_53_56, k141_95_479, k141_111_9, k141_19_6